One subsystem of AGORA2 Acinetobacter baumannii AB 1595 8, a genome-scale metabolic model of Acinetobacter baumannii AB 1595 8, version 2.01: 12 reactions and 11 genes.

- N6-(1,2-Dicarboxyethyl)-AMP <=> AMP + Fumarate in the cytosol. adenylsuccinate lyase (EC 4.3.2.2), encoded by B744_RS0111315. Rhea 16856; KEGG R01083; MetaNetX MNXR95493.
- (S)-2-[5-Amino-1-(5-phospho-D-ribosyl)imidazole-4-carboxamido]succinate <=> 5-Amino-1-(5-Phospho-D-ribosyl)imidazole-4-carboxamide + Fumarate in the cytosol. adenylosuccinate lyase (EC 4.3.2.2), encoded by B744_RS0111315. MetaNetX MNXR95494.
- 10-Formyltetrahydrofolate + 5-Amino-1-(5-Phospho-D-ribosyl)imidazole-4-carboxamide <=> 5-Formamido-1-(5-phospho-D-ribosyl)imidazole-4-carboxamide + 5,6,7,8-Tetrahydrofolate in the cytosol. Phosphoribosylaminoimidazolecarboxamide Formyltransferase (EC 2.1.2.3), encoded by 1221248.3.3331_12.peg. Rhea 22195; KEGG R04560; MetaNetX MNXR95639.
- H2O + IMP <=> 5-Formamido-1-(5-phospho-D-ribosyl)imidazole-4-carboxamide in the cytosol. IMP Cyclohydrolase (EC 2.1.2.3, 3.5.4.10), encoded by 1221248.3.3331_12.peg. Rhea 18448; KEGG R01127; MetaNetX MNXR100783.
- L-glutamine + H2O + 5-Phospho-alpha-D-ribose 1-diphosphate => L-glutamate + Diphosphate + 5-Phospho-beta-D-ribosylamine in the cytosol. Glutamine Phosphoribosyldiphosphate Amidotransferase (EC 2.4.2.14), encoded by 1221248.3.2390.peg. Rhea 14908; KEGG R01072; MetaNetX MNXR100287.
- ATP + Glycine + 5-Phospho-beta-D-ribosylamine => ADP + N1-(5-Phospho-D-ribosyl)glycinamide + H+ + phosphate in the cytosol. phosphoribosylglycinamide synthetase (EC 6.3.4.13), encoded by 1221248.3.3330.peg. MetaNetX MNXR69784.
- 10-Formyltetrahydrofolate + N1-(5-Phospho-D-ribosyl)glycinamide => N2-Formyl-N1-(5-phospho-D-ribosyl)glycinamide + H+ + 5,6,7,8-Tetrahydrofolate in the cytosol. phosphoribosylglycinamide formyltransferase, irreversible (EC 2.1.2.2), encoded by 1221248.3.1179_3.peg or 1221248.3.1730_4.peg. MetaNetX MNXR2551.
- ATP + N2-Formyl-N1-(5-phospho-D-ribosyl)glycinamide + L-glutamine + H2O => ADP + 2-(Formamido)-N1-(5-phospho-D-ribosyl)acetamidine + L-glutamate + H+ + phosphate in the cytosol. Phosphoribosylformylglycinamidine Synthase (EC 6.3.5.3), encoded by 1221248.3.1201_5_6.peg or 1221248.3.1201_5_6.peg. MetaNetX MNXR103165.
- ATP + 2-(Formamido)-N1-(5-phospho-D-ribosyl)acetamidine => ADP + 5-amino-1-(5-phospho-D-ribosyl)imidazole + 2 H+ + phosphate in the cytosol. phosphoribosylaminoimidazole synthase (EC 6.3.3.1), encoded by 1221248.3.1180_8.peg. MetaNetX MNXR103157.
- 5-amino-1-(5-phospho-D-ribosyl)imidazole + ATP + Bicarbonate => 5-amino-1-(5-phospho-D-ribosyl)imidazole-4-carboxylate + ADP + H+ + phosphate in the cytosol. Phosphoribosylaminoimidazole carboxylase (EC 4.1.1.21), encoded by 1221248.3.1836_9.peg. MetaNetX MNXR79878.
- 5-amino-1-(5-phospho-D-ribosyl)imidazole-4-carboxylate + L-aspartate + ATP => (S)-2-[5-Amino-1-(5-phospho-D-ribosyl)imidazole-4-carboxamido]succinate + ADP + H+ + phosphate in the cytosol. phosphoribosylaminoimidazolesuccinocarboxamide synthase (EC 6.3.2.6), encoded by 1221248.3.1303_10.peg. MetaNetX MNXR103158.
- ATP + Formate + N1-(5-Phospho-D-ribosyl)glycinamide => ADP + N2-Formyl-N1-(5-phospho-D-ribosyl)glycinamide + H+ + phosphate in the cytosol. GAR transformylase-T (EC 2.1.2.-), encoded by B744_RS0109215. MetaNetX MNXR2552.

Genes: B744_RS0111315, 1221248.3.3331_12.peg, 1221248.3.1836_9.peg, 1221248.3.1179_3.peg, 1221248.3.1730_4.peg, B744_RS0109215, 1221248.3.2390.peg, 1221248.3.3330.peg, 1221248.3.1180_8.peg, 1221248.3.1303_10.peg, 1221248.3.1201_5_6.peg

Subsystem: Purine synthesis